BUTANOATE METABOLISM in an organism or community that the file does not name
Subsystem of reduced_model_S7 (LewisLabUCSD/iCHO3K), a genome-scale metabolic model of an organism or community that the file does not name. It holds 4 reactions and 9 genes.

1. Butanoyl-CoA:oxygen 2-oxidoreductase (ACOAD1fm), EC 1.3.3.6, 1.3.8.1, 1.3.8.7
   flavin adenine dinucleotide oxidized + butanoyl-coa => flavin adenine dinucleotide reduced + crotonoyl-coa  (mitochondrion)
   Genes: Acads or Acadm or Acadsb or Acad11 or Acad9

2. 3-hydroxybutyryl-CoA dehydratase, mitochondrial (3HBCDm), EC 4.2.1.55
   h2o + crotonoyl-coa <=> (r)-3-hydroxybutanoyl-coa(4-)  (mitochondrion)
   Genes: Echdc2

3. 2-Hydroxyglutarate:(acceptor) 2-oxidoreductase (HGDm), EC 1.1.99.2
   flavin adenine dinucleotide oxidized + 2-hydroxyglutarate => 2-oxoglutarate + flavin adenine dinucleotide reduced  (mitochondrion)
   Genes: L2hgdh or D2hgdh

4. HMR_0719
   proton + nicotinamide adenine dinucleotide - reduced + 2-oxoglutarate => nicotinamide adenine dinucleotide + 2-hydroxyglutarate  (cytosol)
   Genes: Phgdh